One subsystem of 400673.7 (emmamglass/PATHGENN), a genome-scale metabolic model of Legionella pneumophila str. Corby: 7 reactions and 5 genes.
The model file names no subsystems; reactions are grouped by the subsystem or pathway that their identifiers have in BiGG, VMH, KEGG or MetaCyc, so a group may be only a fragment of its pathway.
The model names genes by KEGG entries, such as dar:Daro_3329. These are probably homologs, not this organism's own genes.

reaction | equation | compartment | EC | gene rule | PMID
alpha-Aminopropiononitrile aminohydrolase | alpha-Aminopropiononitrile + 2 H2O + H+ <=> D-Alanine + NH3 | cytosol | 3.5.5.1 | dar:Daro_3329 | -
gamma-Amino-gamma-cyanobutanoate aminohydrolase | 4-Amino-4-cyanobutanoic acid + 2 H2O <=> NH3 + D-Glutamate | cytosol | 3.5.5.1 | dar:Daro_3329 | -
(R)-Prunasin beta-D-glucohydrolase | H2O + (R)-Prunasin <=> Mandelonitrile + ALPHA-D-GLUCOSE | cytosol | 3.2.1.118 | lxy:O159_27230 | -
amygdalin beta-glucosidase | (R)-Prunasin + ALPHA-D-GLUCOSE <=> (R)-Amygdalin + H2O | cytosol | 3.2.1.117 | lxy:O159_27230 | -
rxn40387_c | UDP-glucose + (R)-Prunasin <=> UDP + (R)-Amygdalin | cytosol | - | - | -
(5-Glutamyl)-peptide:amino-acid 5-glutamyltransferase | L-3-Cyanoalanine + L-Glutamate <=> gamma-Glutamyl-beta-cyanoalanine + H2O | cytosol | 2.3.2.2 | lpc:LPC_2751 or amd:AMED_0106 | -
Formamidase | H2O + Formamide => NH3 + Formate | cytosol | 3.5.1.49 | reh:H16_B0476 | -

Subsystem: Cyanoamino acid metabolism